One subsystem of Gut microbiome atlas model msp_0189, a genome-scale metabolic model of Blautia sp. CAG:237 (metagenomic species pangenome msp_0189): 12 reactions.
The model file names no subsystems; reactions are grouped by the subsystem or pathway that their identifiers have in BiGG, VMH, KEGG or MetaCyc, so a group may be only a fragment of its pathway.

- H2O + N-Formyl-L-glutamate <=> L-Glutamate + Formate in the cytosol. N-Formyl-L-glutamate amidohydrolase (EC 3.5.1.68), no gene assigned.
- L-Glutamate + 5-Formiminotetrahydrofolate <=> Tetrahydrofolate + N-Formimino-L-glutamate in the cytosol. 5-Formiminotetrahydrofolate:L-glutamate N-formiminotransferase (EC 2.1.2.5), no gene assigned.
- 2-Oxoglutarate + L-histidinol-phosphate <=> L-Glutamate + imidazole acetol-phosphate in the cytosol. 5-Amino-2-oxopentanoate:2-oxoglutarate aminotransferase (EC 2.6.1.9), no gene assigned.
- ATP + PRPP => PPi + Phosphoribosyl-ATP in the cytosol. 1-(5-Phospho-D-ribosyl)-ATP:pyrophosphate phosphoribosyl-transferase (EC 2.4.2.17), no gene assigned.
- H2O + Phosphoribosyl-ATP => PPi + Phosphoribosyl-AMP in the cytosol. Phosphoribosyl-ATP pyrophosphohydrolase (EC 3.6.1.31), no gene assigned.
- H2O + Phosphoribosyl-AMP <=> phosphoribosylformiminoaicar-phosphate in the cytosol. 1-(5-phospho-D-ribosyl)-AMP 1,6-hydrolase (EC 3.5.4.19), no gene assigned.
- phosphoribosylformiminoaicar-phosphate <=> phosphoribulosylformimino-AICAR-phosphate in the cytosol. N-(5'-Phospho-D-ribosylformimino)-5-amino-1- (EC 5.3.1.16), no gene assigned.
- L-Glutamine + phosphoribulosylformimino-AICAR-phosphate => L-Glutamate + H+ + D-erythro-imidazol-glycerol-phosphate + AICAR in the cytosol. Imidazole-glycerol-3-phosphate synthase (EC 2.4.2.-, 4.1.3.-, 4.3.2.10), no gene assigned.
- D-erythro-imidazol-glycerol-phosphate => H2O + imidazole acetol-phosphate in the cytosol. D-erythro-1-(Imidazol-4-yl)glycerol 3-phosphate hydro-lyase (EC 4.2.1.19), no gene assigned.
- H+ + L-Histidine => CO2 + Histamine in the cytosol. L-Histidine carboxy-lyase (EC 4.1.1.22, 4.1.1.28), no gene assigned.
- H2O + L-histidinol-phosphate => Phosphate + H+ + L-Histidinol in the cytosol. L-Histidinol-phosphate phosphohydrolase (EC 3.1.3.15), no gene assigned.
- H2O + NAD + Imidazole acetaldehyde => NADH + 2 H+ + 4-Imidazoleacetate in the cytosol. Imidazole acetaldehyde:NAD+ oxidoreductase (EC 1.2.1.3), no gene assigned.

Subsystem: Histidine metabolism